Exchange/demand reaction in Staphylococcus aureus M0450
Subsystem of AGORA2 Staphylococcus aureus M0450, a genome-scale metabolic model of Staphylococcus aureus M0450, version 2.01. It holds 177 reactions and 112 genes.

1. Demand for ATP, Cytosolic (DM_atp_c_)
   ATP + Water → ADP + proton + hydrogenphosphate  (cytosol)
   MetaNetX MNXR892

2. DNA replication (dreplication)
   → DNA replication  (cytosol)
   Genes: U13_RS10085 and U13_RS11275 and U13_RS12185 and U13_RS17315 and U13_RS06075 and unknown gene and U13_RS10000 and U13_RS09895 and U13_RS12275 and U13_RS10605 and U13_RS13435 and U13_RS17320 and U13_RS11270 and U13_RS17340 and U13_RS17335 and U13_RS11165 and (U13_RS14270 or U13_RS07890 or U13_RS05620) and U13_RS13430 and U13_RS11600 and U13_RS11720 and U13_RS06040 and unknown gene and U13_RS10610

3. Protein biosynthesis (pbiosynthesis)
   → Protein biosynthesis  (cytosol)
   Genes: U13_RS06445 and U13_RS12160 and U13_RS12180 and U13_RS13410 and U13_RS06355 and U13_RS17385 and U13_RS15000 and U13_RS12020 and U13_RS11075 and U13_RS14990 and (U13_RS17780 or U13_RS11545 or U13_RS10515) and U13_RS10020 and U13_RS14960 and U13_RS10035 and U13_RS17355 and unknown gene and U13_RS09520 and U13_RS05615 and U13_RS12090 and U13_RS06200 and U13_RS09525 and U13_RS09800 and U13_RS10115 and U13_RS13415 and U13_RS15045 and U13_RS15010 and U13_RS08470 and U13_RS14885 and U13_RS09410 and U13_RS12165 and U13_RS12550 and U13_RS10200 and U13_RS17310 and unknown gene and U13_RS11940 and U13_RS12355 and U13_RS15030 and U13_RS06415 and U13_RS14925 and (U13_RS0102960 or U13_RS06240) and U13_RS06405 and U13_RS14970 and U13_RS13405 and U13_RS11665 and U13_RS06105 and U13_RS14920 and unknown gene and U13_RS12010 and U13_RS14910 and (U13_RS14980 or U13_RS10520) and U13_RS05625 and U13_RS15040 and U13_RS15015 and U13_RS12405 and U13_RS15020 and U13_RS06745 and U13_RS11935 and U13_RS09950 and U13_RS15035 and U13_RS06440 and U13_RS14955 and U13_RS15005 and U13_RS14975 and U13_RS14880 and U13_RS14930 and U13_RS11715 and U13_RS06410 and U13_RS14950 and U13_RS14965 and U13_RS14985 and U13_RS14385 and U13_RS11880 and U13_RS09910 and U13_RS15025 and U13_RS14995 and U13_RS06365 and U13_RS15050

4. RNA transcription (rtranscription)
   → RNA transcription  (cytosol)
   Genes: unknown gene and U13_RS11090 and U13_RS17305 and U13_RS10030 and U13_RS17415 and U13_RS14915 and U13_RS10165 and unknown gene and U13_RS09995 and U13_RS06425 and U13_RS11595 and U13_RS17410 and U13_RS06430

Boundary reactions, cytosol, leaves the system: 4-Hydroxy-benzyl alcohol; 5-deoxyribose; 5-Methylthio-D-ribose; S-Adenosyl-4-methylthio-2-oxobutanoate; Hydroquinone; Sodium; Biotin; 5-Deoxyadenosine; teichuronic acid (GlcA + GalNac, 45 repeating unit).

Boundary reactions, cytosol, both ways: 4,5-dihydroxy-2,3-pentanedione; Produced biomass; Peptidoglycan polymer (n-1 subunits); Sulfur.

Boundary reactions, extracellular space, both ways: 2-Oxobutanoate; 5-Aminosalicylic Acid (Mesalamine); Acetate; N-Acetyl-5-Aminosalicylic Acid; Acetaldehyde; N-acetyl-D-glucosamine; N-Acetylisoniazid; N-acetylneuraminate; (R)-Acetoin; Adenine; Adenosine; Adenosylcobalamin; 2-Oxoglutarate; D-alanine; L-alanine; L-alanyl-L-aspartate; L-alanyl-L-glutamine; L-alanyl-L-glutamate; L-alanylglycine; L-alanyl-L-histidine; L-alanyl-L-leucine; L-alanyl-L-threonine; L-arabinose; Arbutin; L-arginine; Arsenobetaine; arsenite; arsenate; L-aspartate; Biotin; benzoate; Benzamide; calcium(2+); Cob(I)alamin; Cadmium; L-cysteinylglycine; Choline; Choline sulfate; Citrate; Chloride; Carbon dioxide; Co2+; L-Carnitine; crotonobetaine; Cu2+; L-cysteine; Cytidine; 2-deoxyadenosine; Deoxycytidine; Gemcitabine; 2,2-Difluorodeoxyuridine; Deoxyguanosine; Diacetyl; Deoxyinosine; 2-deoxy-D-ribose; Deoxyuridine; Ethanol; formaldehyde; Fe2+; Fe3+; Ferrichrome; Folate; Formate; D-Fructose; L-Fucose 1-phosphate; D-Glucose 6-phosphate; D-Galactose; galactitol; D-Glucosamine; gamma-butyrobetaine; D-glucose; D-gluconate; L-glutamine; L-glutamate; Glycine; Glycyl-L-asparagine; Glycyl-L-aspartate; glycine betaine; Glycerol; Glycerol 3-phosphate; Gly-Cys; Glycyl-L-glutamine; Glycyl-L-glutamate; Glycylleucine; Glycyl-L-methionine; Glycylphenylalanine; Glycylproline; Glycyl-L-tyrosine; proton; Water; Hydrogen sulfide; Hg2+; L-histidine; L-isoleucine; Inosine; Isoniazid; potassium; D-lactate; L-lactate; Lactose; L-leucine; L-lysine; L-malate; Maltose; Maltohexaose; maltotriose; D-Mannose; D-Mannose 6-phosphate; methanol; D-Methionine; L-methionine; L-methionyl-L-alanine; L-methionine-R-sulfoxide; L-Methionine Sulfoxide; magnesium; Mn2+; D-Mannitol; Menaquinone 7; Menaquinone 8; Sodium; Nicotinate; Nicotinamide; Ammonium; nickel; Nitrite; Nitrate; O2; Ornithine; Lead; Protoheme; hydrogenphosphate; Pimelate; (R)-Pantothenate; Diphosphate; L-proline; Putrescine; R406; R788 (Fostamatinib); D-ribose; Riboflavin; Salicin; D-glucitol; D-serine; L-serine; Siroheme; sulfate; Spermidine; Succinate; Sucrose; Thiamin.

Boundary reactions, extracellular space, both ways: Thymidine; trimethylamine; Trimethylamine N-oxide; Trehalose; uracil; Urea; Uridine; L-valine; Xanthine; Zinc.

Genes: U13_RS10085, U13_RS11275, U13_RS12185, U13_RS17315, U13_RS06075, U13_RS10000, U13_RS09895, U13_RS12275, U13_RS10605, U13_RS13435, U13_RS17320, U13_RS11270, U13_RS17340, U13_RS17335, U13_RS11165, U13_RS14270, U13_RS07890, U13_RS05620, U13_RS13430, U13_RS11600, U13_RS11720, U13_RS06040, U13_RS10610, U13_RS06445, U13_RS12160, U13_RS12180, U13_RS13410, U13_RS06355, U13_RS17385, U13_RS15000, U13_RS12020, U13_RS11075, U13_RS14990, U13_RS17780, U13_RS11545, U13_RS10515, U13_RS10020, U13_RS14960, U13_RS10035, U13_RS17355, U13_RS09520, U13_RS05615, U13_RS12090, U13_RS06200, U13_RS09525, U13_RS09800, U13_RS10115, U13_RS13415, U13_RS15045, U13_RS15010, U13_RS08470, U13_RS14885, U13_RS09410, U13_RS12165, U13_RS12550, U13_RS10200, U13_RS17310, U13_RS11940, U13_RS12355, U13_RS15030, U13_RS06415, U13_RS14925, U13_RS0102960, U13_RS06240, U13_RS06405, U13_RS14970, U13_RS13405, U13_RS11665, U13_RS06105, U13_RS14920, U13_RS12010, U13_RS14910, U13_RS14980, U13_RS10520, U13_RS05625, U13_RS15040, U13_RS15015, U13_RS12405, U13_RS15020, U13_RS06745, U13_RS11935, U13_RS09950, U13_RS15035, U13_RS06440, U13_RS14955, U13_RS15005, U13_RS14975, U13_RS14880, U13_RS14930, U13_RS11715, U13_RS06410, U13_RS14950, U13_RS14965, U13_RS14985, U13_RS14385, U13_RS11880, U13_RS09910, U13_RS15025, U13_RS14995, U13_RS06365, U13_RS15050, U13_RS11090, U13_RS17305, U13_RS10030, U13_RS17415, U13_RS14915, U13_RS10165, U13_RS09995, U13_RS06425, U13_RS11595, U13_RS17410, U13_RS06430